Folate biosynthesis - Microbacterium sp. 1.5R
KEGG pathway micr00790
Organism: Microbacterium sp. 1.5R (Prokaryotes > Bacteria > Actinomycetota > Microbacterium)
The steps and any description are KEGG's general ones. This genome's genes are matched to them by orthology.
Class: Metabolism > Metabolism of cofactors and vitamins

[Tetrahydrofolate biosynthesis, GTP => THF (module M00126, partly present)]
(1) GTP => Formamidopyrimidine nucleoside triphosphate. GTP + H2O <=> Formamidopyrimidine nucleoside triphosphate (R00428, EC 3.5.4.16). Catalysed by GTP cyclohydrolase IA: BMW26_02760.
(2) Formamidopyrimidine nucleoside triphosphate => 2,5-Diaminopyrimidine nucleoside triphosphate. Formamidopyrimidine nucleoside triphosphate + H2O <=> 2,5-Diaminopyrimidine nucleoside triphosphate + Formate (R05046, EC 3.5.4.16). Catalysed by GTP cyclohydrolase IA: BMW26_02760.
(3) 2,5-Diaminopyrimidine nucleoside triphosphate <=> 2,5-Diamino-6-(5'-triphosphoryl-3',4'-trihydroxy-2'-oxopentyl)-amino-4-oxopyrimidine (R05048, EC 3.5.4.16). Catalysed by GTP cyclohydrolase IA: BMW26_02760.
(4) 2,5-Diamino-6-(5'-triphosphoryl-3',4'-trihydroxy-2'-oxopentyl)-amino-4-oxopyrimidine => 7,8-Dihydroneopterin 3'-triphosphate. 7,8-Dihydroneopterin 3'-triphosphate + H2O <=> 2,5-Diamino-6-(5'-triphosphoryl-3',4'-trihydroxy-2'-oxopentyl)-amino-4-oxopyrimidine (R04639, EC 3.5.4.16). Catalysed by GTP cyclohydrolase IA: BMW26_02760.
(5) 7,8-Dihydroneopterin 3'-triphosphate => Dihydroneopterin phosphate. Reaction R04638. No gene is listed for this step.
(6) Dihydroneopterin phosphate => 7,8-Dihydroneopterin. Reaction R04621. No gene is listed for this step.
(7) 7,8-Dihydroneopterin => 6-(Hydroxymethyl)-7,8-dihydropterin. 7,8-Dihydroneopterin <=> Glycolaldehyde + 6-(Hydroxymethyl)-7,8-dihydropterin (R03504, EC 4.1.2.25). Catalysed by 7,8-dihydroneopterin aldolase/epimerase/oxygenase: BMW26_02770.
(8) 6-(Hydroxymethyl)-7,8-dihydropterin => 6-Hydroxymethyl-7,8-dihydropterin diphosphate. ATP + 6-(Hydroxymethyl)-7,8-dihydropterin <=> AMP + 6-Hydroxymethyl-7,8-dihydropterin diphosphate (R03503, EC 2.7.6.3). Catalysed by 2-amino-4-hydroxy-6-hydroxymethyldihydropteridine diphosphokinase: BMW26_02775.
(9) From the product of step 7: 6-(Hydroxymethyl)-7,8-dihydropterin => Dihydropteroate. 6-(Hydroxymethyl)-7,8-dihydropterin + 4-Aminobenzoate <=> Dihydropteroate + H2O (R03066, EC 2.5.1.15). Catalysed by dihydropteroate synthase: BMW26_02765.
(10) From the product of step 8: 6-Hydroxymethyl-7,8-dihydropterin diphosphate => Dihydropteroate. 6-Hydroxymethyl-7,8-dihydropterin diphosphate + 4-Aminobenzoate <=> Diphosphate + Dihydropteroate (R03067, EC 2.5.1.15). Catalysed by dihydropteroate synthase: BMW26_02765.
(11) Dihydropteroate => Dihydrofolate. ATP + Dihydropteroate + L-Glutamate <=> ADP + Orthophosphate + Dihydrofolate (R02237, EC 6.3.2.12, 6.3.2.17). Catalysed by dihydrofolate synthase / folylpolyglutamate synthase: BMW26_10165.
(12) Dihydrofolate <=> Tetrahydrofolate. Tetrahydrofolate + NAD+ <=> Dihydrofolate + NADH + H+ (R00936, EC 1.5.1.3). Catalysed by dihydrofolate reductase: BMW26_07145. Alternatively: Tetrahydrofolate + NADP+ <=> Dihydrofolate + NADPH + H+ (R00939, EC 1.5.1.3). Catalysed by dihydrofolate reductase: BMW26_07145.

[Molybdenum cofactor biosynthesis, GTP => molybdenum cofactor (module M00880, partly present)]
(1) GTP => (8S)-3',8-Cyclo-7,8-dihydroguanosine 5'-triphosphate. GTP + S-Adenosyl-L-methionine + Reduced acceptor <=> (8S)-3',8-Cyclo-7,8-dihydroguanosine 5'-triphosphate + 5'-Deoxyadenosine + L-Methionine + Acceptor (R09394, EC 4.1.99.22). Catalysed by GTP 3',8-cyclase: BMW26_01810.
(2) (8S)-3',8-Cyclo-7,8-dihydroguanosine 5'-triphosphate => Precursor Z. (8S)-3',8-Cyclo-7,8-dihydroguanosine 5'-triphosphate + H2O <=> Precursor Z + Diphosphate (R11372, EC 4.6.1.17). Catalysed by cyclic pyranopterin monophosphate synthase: BMW26_01775.
(3) Precursor Z => Molybdopterin. Precursor Z + 2 Thiocarboxy-[sulfur-carrier protein] <=> Molybdopterin + 2 Sulfur-carrier protein (R09395, EC 2.8.1.12). Catalysed by molybdopterin synthase catalytic subunit: BMW26_01765.
(4) Molybdopterin => Adenylated molybdopterin. Reaction R09726. No gene is listed for this step.
(5) Adenylated molybdopterin => Molybdoenzyme molybdenum cofactor. Adenylated molybdopterin + Molybdate <=> Molybdoenzyme molybdenum cofactor + AMP + H2O (R09735, EC 2.10.1.1). Catalysed by molybdopterin molybdotransferase: BMW26_01780, BMW26_14745.

[Further reactions]
GTP => 2,5-Diamino-6-(5-phospho-D-ribosylamino)pyrimidin-4(3H)-one. GTP + 4 H2O <=> Formate + 2,5-Diamino-6-(5-phospho-D-ribosylamino)pyrimidin-4(3H)-one + 2 Orthophosphate (R00425, EC 3.5.4.25). Catalysed by GTP cyclohydrolase II: BMW26_16855; 3,4-dihydroxy 2-butanone 4-phosphate synthase / GTP cyclohydrolase II: BMW26_05110.
7,8-Dihydroneopterin => 7,8-Dihydroxanthopterin. 7,8-Dihydroneopterin + Oxygen <=> 7,8-Dihydroxanthopterin + Formate + Glycolaldehyde (R11037, EC 1.13.11.81). Catalysed by 7,8-dihydroneopterin aldolase/epimerase/oxygenase: BMW26_02770.
7,8-Dihydroneopterin <=> 7,8-Dihydromonapterin (R11073, EC 5.1.99.8). Catalysed by 7,8-dihydroneopterin aldolase/epimerase/oxygenase: BMW26_02770.
Dihydrofolate <=> Folate. Dihydrofolate + NAD+ <=> Folate + NADH + H+ (R02235, EC 1.5.1.3). Catalysed by dihydrofolate reductase: BMW26_07145.
Folate => Tetrahydrofolate. Tetrahydrofolate + 2 NAD+ <=> Folate + 2 NADH + 2 H+ (R00937, EC 1.5.1.3). Catalysed by dihydrofolate reductase: BMW26_07145.
Tetrahydrofolate <=> THF-L-glutamate. ATP + Tetrahydrofolate + L-Glutamate <=> ADP + Orthophosphate + THF-L-glutamate (R00942, EC 6.3.2.17). Catalysed by dihydrofolate synthase / folylpolyglutamate synthase: BMW26_10165.
Folate => Tetrahydrofolate. Tetrahydrofolate + 2 NADP+ <=> Folate + 2 NADPH + 2 H+ (R00940, EC 1.5.1.3). Catalysed by dihydrofolate reductase: BMW26_07145.
Dihydrofolate <=> Folate. Dihydrofolate + NADP+ <=> Folate + NADPH + H+ (R02236, EC 1.5.1.3). Catalysed by dihydrofolate reductase: BMW26_07145.
7,8-Dihydrobiopterin => Tetrahydrobiopterin. Tetrahydrobiopterin + NADP+ <=> 7,8-Dihydrobiopterin + NADPH + H+ (R11765, EC 1.5.1.3). Catalysed by dihydrofolate reductase: BMW26_07145.
Chorismate => 4-Amino-4-deoxychorismate. Chorismate + L-Glutamine <=> 4-Amino-4-deoxychorismate + L-Glutamate (R01716, EC 2.6.1.85). Catalysed by para-aminobenzoate synthetase component II: BMW26_00120; para-aminobenzoate synthetase component I: BMW26_10030.
4-Amino-4-deoxychorismate => 4-Aminobenzoate. 4-Amino-4-deoxychorismate <=> 4-Aminobenzoate + Pyruvate (R05553, EC 4.1.3.38). Catalysed by 4-amino-4-deoxychorismate lyase: BMW26_12440.
THF-polyglutamate <=> THF-polyglutamate. ATP + THF-polyglutamate(n) + L-Glutamate <=> ADP + Orthophosphate + THF-polyglutamate(n+1) (R04241, EC 6.3.2.17). Catalysed by dihydrofolate synthase / folylpolyglutamate synthase: BMW26_10165.
